One subsystem of SRR9219980.asm1 (Gibbons-Lab/2021_microbiome_course_data), a genome-scale metabolic model of an organism or community that the file does not name: 12 reactions and 8 genes.
The model file names no subsystems; reactions are grouped by the subsystem or pathway that their identifiers have in BiGG, VMH, KEGG or MetaCyc, so a group may be only a fragment of its pathway.

1. DGTP:pyruvate 2-O-phosphotransferase, cytosol, EC 2.7.1.40
   DGDP + H+ + Phosphoenolpyruvate => DGTP + Pyruvate  (cytosol)
   Genes: k141_175_50

2. ANTDR
   ATP + Reduced FMN => DATP + FMN C17H19N4O9P + H2O  (cytosol)
   Genes: k141_164_59

3. AP3S
   ADP + ATP + 4 H+ => P1,P3-Bis(5-adenosyl) triphosphate + Diphosphate  (cytosol)
   Genes: k141_200_4

4. TPHAP
   H2O + P1,P3-Bis(5-adenosyl) triphosphate => ADP + AMP + 5 H+  (cytosol)

5. Deoxyguanosine kinase, EC 2.7.1.113, 2.7.1.145, 2.7.1.74
   ATP + Deoxyguanosine => ADP + DGMP + H+  (cytosol)
   Genes: k141_196_22

6. GDPDPKE
   ATP + GTP + 6 H+ => AMP + PppGpp  (cytosol)
   Genes: k141_215_40 or k141_40_34

7. GDTPR
   H2O + PppGpp => 8 H+ + Phosphate + Guanosine 3',5'-bis(diphosphate)  (cytosol)
   Genes: k141_215_40 or k141_239_30

8. PPGPPDPE
   H2O + PppGpp => GTP + 7 H+ + Diphosphate  (cytosol)
   Genes: k141_40_34

9. Nucleoside diphosphate kinase  ATPIDP, EC 2.7.4.6
   ATP + IDP <=> ADP + ITP  (cytosol)
   Genes: k141_121_11

10. R1PI
   2-Deoxy-D-ribose 1-phosphate + 2 H+ <=> 2-deoxy-alpha-D-ribose 1-phosphate  (cytosol)

11. RNTR2_2
   Reduced FMN + GTP => DGTP + FMN C17H19N4O9P + H2O  (cytosol)
   Genes: k141_164_59

12. DATP:pyruvate O2-phosphotransferase Purine metabolism EC:2.7.1.40
   DADP + H+ + Phosphoenolpyruvate => DATP + Pyruvate  (cytosol)
   Genes: k141_175_50

Genes: k141_175_50, k141_164_59, k141_200_4, k141_196_22, k141_215_40, k141_40_34, k141_239_30, k141_121_11

Subsystem: Purine metabolism